A KEGG organism pathway
Organism: Bordetella parapertussis Bpp5 (Prokaryotes > Bacteria > Betaproteobacteria > Bordetella)
The steps and any description are KEGG's general ones. This genome's genes are matched to them by orthology.
Only part of this genome's gene assignments is listed here.

Reactions:
* 6-Deoxy-6-sulfo-D-fructose => 6-Deoxy-6-sulfo-D-fructose 1-phosphate. ATP + 6-Deoxy-6-sulfo-D-fructose <=> ADP + 6-Deoxy-6-sulfo-D-fructose 1-phosphate (R10970, EC 2.7.1.184). Catalysed by sulfofructose kinase: BN117_1035.
* (2R)-3-Sulfolactate <=> 3-Sulfopyruvate. (2R)-3-Sulfolactate + NAD+ <=> 3-Sulfopyruvate + NADH + H+ (R07136, EC 1.1.1.37). Catalysed by malate dehydrogenase: mdH (BN117_3196).
* Links (2R)-3-Sulfolactate and 3-Sulfopyruvate. (2R)-3-Sulfolactate + NADP+ <=> 3-Sulfopyruvate + NADPH + H+ (R07137, EC 1.1.1.338). Catalysed by (2R)-3-sulfolactate dehydrogenase (NADP+): BN117_4156.

The pathway described above: Sulfoquinovose metabolism - Bordetella parapertussis Bpp5
KEGG pathway bpar00566
